AGORA2 Alistipes indistinctus ERR2221377: Histidine metabolism
Organism: Alistipes indistinctus ERR2221377
12 reactions and 10 genes.

1. ATP phosphoribosyltransferase (ATPPRT), EC 2.4.2.17
   ATP + 5-Phospho-alpha-D-ribose 1-diphosphate -> Diphosphate + 1-(5-Phosphoribosyl)-ATP  (cytosol)
   Genes: ERR2221377.contigs.RAST.CDS.1013
   MetaNetX MNXR68424

2. phosphoribosyl-ATP pyrophosphatase (PRATPP), EC 3.6.1.31
   Water + 1-(5-Phosphoribosyl)-ATP -> proton + Diphosphate + 1-(5-Phosphoribosyl)-AMP  (cytosol)
   Genes: ERR2221377.contigs.RAST.CDS.1020 and ERR2221377.contigs.RAST.CDS.1020
   MetaNetX MNXR4426

3. phosphoribosyl-AMP cyclohydrolase (PRAMPC), EC 3.5.4.19
   Water + 1-(5-Phosphoribosyl)-AMP -> 1-(5-Phosphoribosyl)-5-[(5-phosphoribosylamino)methylideneamino]imidazole-4-carboxamide  (cytosol)
   Genes: ERR2221377.contigs.RAST.CDS.1020 and ERR2221377.contigs.RAST.CDS.1020
   MetaNetX MNXR4424

4. 1-(5-phosphoribosyl)-5-[(5-phosphoribosylamino)methylideneamino)imidazole-4-carboxamide isomerase (PRMICI), EC 5.3.1.16
   1-(5-Phosphoribosyl)-5-[(5-phosphoribosylamino)methylideneamino]imidazole-4-carboxamide <-> 5-[(5-phospho-1-deoxyribulos-1-ylamino)methylideneamino]-1-(5-phosphoribosyl)imidazole-4-carboxamide  (cytosol)
   Genes: ERR2221377.contigs.RAST.CDS.1018
   MetaNetX MNXR4439

5. Imidazole-glycerol-3-phosphate synthase (IG3PS), EC 2.4.2.-
   L-glutamine + 5-[(5-phospho-1-deoxyribulos-1-ylamino)methylideneamino]-1-(5-phosphoribosyl)imidazole-4-carboxamide -> 5-Amino-1-(5-Phospho-D-ribosyl)imidazole-4-carboxamide + D-erythro-1-(Imidazol-4-yl)glycerol 3-phosphate + L-glutamate + proton  (cytosol)
   Genes: ERR2221377.contigs.RAST.CDS.1019 and ERR2221377.contigs.RAST.CDS.1017
   MetaNetX MNXR31741

6. imidazoleglycerol-phosphate dehydratase (IGPDH), EC 4.2.1.19
   D-erythro-1-(Imidazol-4-yl)glycerol 3-phosphate -> Water + 3-(Imidazol-4-yl)-2-oxopropyl phosphate  (cytosol)
   Genes: ERR2221377.contigs.RAST.CDS.1016
   MetaNetX MNXR3090

7. Histidinol-phosphate aminotransferase (EC 2.6.1.9) (HSTPTr)
   2-Oxoglutarate + L-Histidinol phosphate <-> L-glutamate + 3-(Imidazol-4-yl)-2-oxopropyl phosphate  (cytosol)
   Genes: ERR2221377.contigs.RAST.CDS.1015 and unknown gene
   MetaNetX MNXR31722

8. histidinol-phosphatase (HISTP), EC 3.1.3.15
   Water + L-Histidinol phosphate -> L-Histidinol + hydrogenphosphate  (cytosol)
   Genes: ERR2221377.contigs.RAST.CDS.1016
   MetaNetX MNXR2969

9. L-histidinol:NAD+ oxidoreductase (HISTDOX)
   L-Histidinol + Nicotinamide adenine dinucleotide <-> proton + L-Histidinal + Nicotinamide adenine dinucleotide - reduced  (cytosol)
   Genes: ERR2221377.contigs.RAST.CDS.1014
   MetaNetX MNXR58251

10. L-histidinal:NAD+ oxidoreductase (HISTLOX)
   Water + L-Histidinal + Nicotinamide adenine dinucleotide -> 2 proton + L-histidine + Nicotinamide adenine dinucleotide - reduced  (cytosol)
   Genes: ERR2221377.contigs.RAST.CDS.1014
   MetaNetX MNXR59227

11. Imidazole Acetaldeyde Dehydrogenase (IMACTD), EC 1.2.1.3
   Water + imidazole-4-acetaldehyde + Nicotinamide adenine dinucleotide -> 2 proton + imidazol-4-ylacetate + Nicotinamide adenine dinucleotide - reduced  (cytosol)
   Genes: ERR2221377.contigs.RAST.CDS.2146
   Rhea 31062; KEGG R04065; MetaNetX MNXR95745

12. iad[c] amidohydrolase (INHINDH), EC 3.5.1.4
   Water + Indole-3-acetamide -> indole-3-acetate + Ammonium  (cytosol)
   Genes: ERR2221377.contigs.RAST.CDS.2401
   MetaNetX MNXR81679

Genes: ERR2221377.contigs.RAST.CDS.1013, ERR2221377.contigs.RAST.CDS.1014, ERR2221377.contigs.RAST.CDS.1016, ERR2221377.contigs.RAST.CDS.1015, ERR2221377.contigs.RAST.CDS.1019, ERR2221377.contigs.RAST.CDS.1017, ERR2221377.contigs.RAST.CDS.2146, ERR2221377.contigs.RAST.CDS.2401, ERR2221377.contigs.RAST.CDS.1020, ERR2221377.contigs.RAST.CDS.1018